De Novo Triacylglycerol Biosynthesis TG(18:3(6Z,9Z,12Z)/18:2(9Z,12Z)/18:4(6Z,9Z,12Z,15Z)) (SMP0024595, PW025470)

Organism: Homo sapiens
Category: Metabolite Pathway / Metabolic

Description
A triglyceride (TG, triacylglycerol, TAG, or triacylglyceride) is an ester derived from glycerol and three fatty acids. Triglycerides are the main constituents of body fat in humans and other animals, as well as vegetable fat. They are also present in the blood to enable the bidirectional transference of adipose fat and blood glucose from the liver, and are a major component of human skin oils. (Wikipedia) De novo biosynthesis of triglycerides is also known as the phosphatidic acid pathway, and it is mainly associated with the liver and adipose tissue. All membrane-localized enzymes are coloured dark green in the image. First, dihydroxyacetone phosphate (or glycerone phosphate) from glycolysis is used by the cytosolic enzyme glycerol-3-phosphate dehydrogenase [NAD(+)] to synthesize sn-glycerol 3-phosphate. Second, the mitochondrial outer membrane enzyme glycerol-3-phosphate acyltransferase esterifies an acyl-group to the sn-1 position of sn-glycerol 3-phosphate to form 1-acyl-sn-glycerol 3-phosphate (lysophosphatidic acid or LPA). The next three steps are localized to the endoplasmic reticulum membrane. The enzyme 1-acyl-sn-glycerol-3-phosphate acyltransferase converts LPA into phosphatidic acid (1,2-diacyl-sn-glycerol 3-phosphate) by esterifying an acyl-group to the sn-2 position of the glycerol backbone. Next, magnesium-dependent phosphatidate phosphatase catalyzes the conversion of phosphatidic acid into diacylglycerol. Last, the enzyme diacylglycerol O-acyltransferase synthesizes triacylglycerol from diacylglycerol and a fatty acyl-CoA.

Proteins
Glycerol-3-phosphate acyltransferase 1, mitochondrial (GPAM, Q9HCL2); Glycerol-3-phosphate dehydrogenase [NAD(+)], cytoplasmic (GPD1, P21695); 1-acyl-sn-glycerol-3-phosphate acyltransferase alpha (AGPAT1, Q99943); Diacylglycerol O-acyltransferase 1 (DGAT1, O75907); Phosphatidate phosphatase LPIN1 (LPIN1, Q14693)

Metabolites
Coenzyme A; DG(18:3(6Z,9Z,12Z)/18:2(9Z,12Z)/0:0); Dihydroxyacetone phosphate; Glycerol 3-phosphate; Hydrogen Ion; LPA(18:3(6Z,9Z,12Z)/0:0); Linoleoyl-CoA; NAD; NADH; PA(18:3(6Z,9Z,12Z)/18:2(9Z,12Z)); Phosphate; Stearidonoyl-CoA; TG(18:3(6Z,9Z,12Z)/18:2(9Z,12Z)/18:4(6Z,9Z,12Z,15Z)); Water; gamma-Linolenoyl-CoA

Steps
1. NADH + Dihydroxyacetone phosphate + Hydrogen Ion => NAD + Glycerol 3-phosphate; catalysed by Glycerol-3-phosphate dehydrogenase [NAD(+)], cytoplasmic (GPD1)
2. gamma-Linolenoyl-CoA + Glycerol 3-phosphate => Coenzyme A + LPA(18:3(6Z,9Z,12Z)/0:0); catalysed by Glycerol-3-phosphate acyltransferase 1, mitochondrial (GPAM)
3. Linoleoyl-CoA + LPA(18:3(6Z,9Z,12Z)/0:0) => Coenzyme A + PA(18:3(6Z,9Z,12Z)/18:2(9Z,12Z)); catalysed by 1-acyl-sn-glycerol-3-phosphate acyltransferase alpha (AGPAT1)
4. Water + PA(18:3(6Z,9Z,12Z)/18:2(9Z,12Z)) => Phosphate + DG(18:3(6Z,9Z,12Z)/18:2(9Z,12Z)/0:0); catalysed by Phosphatidate phosphatase LPIN1 (LPIN1)
5. DG(18:3(6Z,9Z,12Z)/18:2(9Z,12Z)/0:0) + Stearidonoyl-CoA => Coenzyme A + TG(18:3(6Z,9Z,12Z)/18:2(9Z,12Z)/18:4(6Z,9Z,12Z,15Z)); catalysed by Diacylglycerol O-acyltransferase 1 (DGAT1)

Linked pathways
Glycolysis via Dihydroxyacetone phosphate

References
PMID 18238778, PMID 21873652, PMID 16214399, PMID 8944226, PMID 24549054, PMID 7772607, PMID 14702039, PMID 17974005